Cell wall biosynthesis in Capnocytophaga ochracea DSM 7271
Subsystem of AGORA 1.03 Capnocytophaga ochracea DSM 7271, a genome-scale metabolic model of Capnocytophaga ochracea DSM 7271. It holds 27 reactions and 14 genes.

reaction | equation | compartment | EC | gene rule | PMID
R07384 | CMP + 2 H+ + Plasmenylethanolamine <-> 1-Alkenyl-2-acylglycerol + CDP-ethanolamine(1-) | cytosol | - | g.1959.peg.1029 | -
Ethanolamine ammonia-lyase | Ethanolamine -> acetaldehyde + Ammonium | cytosol | 4.3.1.7 | g.1959.peg.727 | -
glucosamine-1-phosphate N-acetyltransferase | Acetyl-CoA + D-Glucosamine 1-phosphate -> N-Acetyl-D-glucosamine 1-phosphate + CoA + H+ | cytosol | 2.3.1.157, 2.3.1.4 | unknown gene | -
phosphoglucosamine mutase | D-Glucosamine 1-phosphate <-> D-Glucosamine 6-phosphate | cytosol | 5.4.2.10 | 521097.5.peg.1722 | -
DTDP-4-Dehydrorhamnose 3, 5-Epimerase | dTDP-4-dehydro-6-deoxy-alpha-D-glucose(2-) -> dTDP-4-dehydro-6-deoxy-L-mannose(2-) | cytosol | 5.1.3.13 | g.1959.peg.669 | -
myristoyl-lipoteichoic acid synthesis (n=24), linked, N-acetylglucosamine substituted | Myristoyllipoteichoic acid (n=24), linked, unsubstituted + 24 UDP-N-acetyl-alpha-D-glucosamine(2-) <-> 24 H+ + Myristoyllipoteichoic acid (n=24), linked, N-acetyl-D-glucosamine + 24 UDP | cytosol | - | g.1959.peg.1092 | -
palmitoyl-lipoteichoic acid synthesis (n=24), linked, N-acetylglucosamine substituted | Palmitoyllipoteichoic acid (n=24), linked, unsubstituted + 24 UDP-N-acetyl-alpha-D-glucosamine(2-) <-> 24 H+ + Palmitoyllipoteichoic acid (n=24), linked, N-acetyl-D-glucosamine + 24 UDP | cytosol | - | g.1959.peg.1092 | -
stearoyl-lipoteichoic acid synthesis (n=24), linked, N-acetylglucosamine substituted | Stearoyllipoteichoic acid (n=24), linked, unsubstituted + 24 UDP-N-acetyl-alpha-D-glucosamine(2-) <-> 24 H+ + Stearoyllipoteichoic acid (n=24), linked, N-acetyl-D-glucosamine + 24 UDP | cytosol | - | g.1959.peg.1092 | -
anteisopentadecanoyl-lipoteichoic acid synthesis (n=24), linked, N-acetylglucosamine substituted | Anteisopentadecanoyllipoteichoic acid (n=24), linked, unsubstituted + 24 UDP-N-acetyl-alpha-D-glucosamine(2-) <-> Anteisopentadecanoyllipoteichoic acid (n=24), linked, N-acetyl-D-glucosamine + 24 H+ + 24 UDP | cytosol | - | g.1959.peg.1092 | -
anteisoheptadecanoyl-lipoteichoic acid synthesis (n=24), linked, N-acetylglucosamine substituted | Anteisoheptadecanoyllipoteichoic acid (n=24), linked, unsubstituted + 24 UDP-N-acetyl-alpha-D-glucosamine(2-) <-> Anteisoheptadecanoyllipoteichoic acid (n=24), linked, N-acetyl-D-glucosamine + 24 H+ + 24 UDP | cytosol | - | g.1959.peg.1092 | -
isotetradecanoyl-lipoteichoic acid synthesis (n=24), linked, N-acetylglucosamine substituted | Isotetradecanoyllipoteichoic acid (n=24), linked, unsubstituted + 24 UDP-N-acetyl-alpha-D-glucosamine(2-) <-> 24 H+ + Isotetradecanoyllipoteichoic acid (n=24), linked, N-acetyl-D-glucosamine + 24 UDP | cytosol | - | g.1959.peg.1092 | -
isopentadecanoyl-lipoteichoic acid synthesis (n=24), linked, N-acetylglucosamine substituted | Isopentadecanoyllipoteichoic acid (n=24), linked, unsubstituted + 24 UDP-N-acetyl-alpha-D-glucosamine(2-) <-> 24 H+ + Isopentadecanoyllipoteichoic acid (n=24), linked, N-acetyl-D-glucosamine + 24 UDP | cytosol | - | g.1959.peg.1092 | -
isohexadecanoyl-lipoteichoic acid synthesis (n=24), linked, N-acetylglucosamine substituted | Isohexadecanoyllipoteichoic acid (n=24), linked, unsubstituted + 24 UDP-N-acetyl-alpha-D-glucosamine(2-) <-> 24 H+ + Isohexadecanoyllipoteichoic acid (n=24), linked, N-acetyl-D-glucosamine + 24 UDP | cytosol | - | g.1959.peg.1092 | -
isoheptadecanoyl-lipoteichoic acid synthesis (n=24), linked, N-acetylglucosamine substituted | Isoheptadecanoyllipoteichoic acid (n=24), linked, unsubstituted + 24 UDP-N-acetyl-alpha-D-glucosamine(2-) <-> 24 H+ + Isoheptadecanoyllipoteichoic acid (n=24), linked, N-acetyl-D-glucosamine + 24 UDP | cytosol | - | g.1959.peg.1092 | -
UDP-N-acetylenolpyruvoylglucosamine reductase | H+ + NADPH + UDP-N-acetyl-3-O-(1-carboxyvinyl)-D-glucosamine -> NADP+ + UDP-N-acetylmuramate | cytosol | 1.3.1.98 | g.1959.peg.506 | -
UDP-N-acetylmuramoyl-L-alanine synthetase | L-alanine + ATP + UDP-N-acetylmuramate -> ADP + H+ + phosphate + UDP-N-acetylmuramoyl-L-alanine | cytosol | 6.3.2.8 | g.1959.peg.1320 | -
UDP-N-acetylmuramoyl-L-alanyl-D-glutamate synthetase | ATP + D-Glutamate + UDP-N-acetylmuramoyl-L-alanine -> ADP + H+ + phosphate + UDP-N-acetylmuramoyl-L-alanyl-D-glutamate | cytosol | 6.3.2.9 | g.1959.peg.570 | -
UDP-N-acetylmuramoyl-L-alanyl-D-glutamyl-meso-2,6-diaminopimelate synthetase | meso-2,6-Diaminoheptanedioate + ATP + UDP-N-acetylmuramoyl-L-alanyl-D-glutamate -> ADP + H+ + phosphate + UDP-N-acetylmuramoyl-L-alanyl-D-gamma-glutamyl-meso-2,6-diaminopimelate | cytosol | 6.3.2.13 | g.1959.peg.269 | -
UDP-N-acetylmuramoyl-L-alanyl-D-glutamyl-meso-2,6-diaminopimeloyl-D-alanyl-D-alanine synthetase | D-Alanyl-D-alanine + ATP + UDP-N-acetylmuramoyl-L-alanyl-D-gamma-glutamyl-meso-2,6-diaminopimelate -> ADP + H+ + phosphate + UDP-N-acetylmuramoyl-L-alanyl-D-glutamyl-meso-2,6-diaminopimeloyl-D-alanyl-D-alanine | cytosol | 6.3.2.10 | unknown gene | -
phospho-N-acetylmuramoyl-pentapeptide-transferase (meso-2,6-diaminopimelate) | Undecaprenyl phosphate + UDP-N-acetylmuramoyl-L-alanyl-D-glutamyl-meso-2,6-diaminopimeloyl-D-alanyl-D-alanine -> Undecaprenyl-diphospho-N-acetylmuramoyl-L-alanyl-D-glutamyl-meso-2,6-diaminopimeloyl-D-alanyl-D-alanine + UMP | cytosol | 2.7.8.13 | g.1959.peg.1029 | -
UDP-N-acetylglucosamine-N-acetylmuramyl-(pentapeptide)pyrophosphoryl-undecaprenol N-acetylglucosamine transferase | UDP-N-acetyl-alpha-D-glucosamine(2-) + Undecaprenyl-diphospho-N-acetylmuramoyl-L-alanyl-D-glutamyl-meso-2,6-diaminopimeloyl-D-alanyl-D-alanine -> H+ + Undecaprenyl-diphospho-N-acetylmuramoyl-(N-acetylglucosamine)-L-ala-D-glu-meso-2,6-diaminopimeloyl-D-ala-D-ala + UDP | cytosol | 2.4.1.227 | g.1959.peg.1966 | -
Peptidoglycan subunit synthesis | Peptidoglycan polymer (n-1 subunits) + H+ + Undecaprenyl-diphospho-N-acetylmuramoyl-(N-acetylglucosamine)-L-ala-D-glu-meso-2,6-diaminopimeloyl-D-ala-D-ala -> Peptidoglycan polymer (n subunits) + CO2 + Undecaprenyl diphosphate | cytosol | - | g.1959.peg.267 or g.1959.peg.1261 | -
undecaprenyl-diphosphatase | H2O + Undecaprenyl diphosphate -> H+ + phosphate + Undecaprenyl phosphate | cytosol | - | g.1959.peg.1305 | -
UDP-N-acetylglucosamine:undecaprenylphosphate N-acetylglucosamine -1-phosphate transferase | UDP-N-acetyl-alpha-D-glucosamine(2-) + Undecaprenyl phosphate -> UMP + Undecaprenyl diphospho N-acetyl-glucosamine | cytosol | - | g.1959.peg.1092 | -
phospho-N-acetylmuramoyl-pentapeptide-transferase (gamma-glutamate) | UDP-N-acetylmuramoyl-L-alanyl-gamma-D-glutamyl-L-lysyl-D-alanyl-D-alanine + Undecaprenyl phosphate -> Undecaprenyl-diphospho-N-acetylmuramoyl-L-alanyl-gamma-D-glutamyl-L-lysyl-D-alanyl-D-alanine + UMP | cytosol | 2.7.8.13 | g.1959.peg.1029 | -
UDP-N-acetylglucosamine-N-acetylmuramyl-(pentapeptide)pyrophosphoryl-undecaprenol N-acetylglucosamine transferase | Undecaprenyl-diphospho-N-acetylmuramoyl-L-alanyl-gamma-D-glutamyl-L-lysyl-D-alanyl-D-alanine + UDP-N-acetyl-alpha-D-glucosamine(2-) -> H+ + Undecaprenyl-diphospho-N-acetylmuramoyl-(N-acetylglucosamine)-L-alanyl-gamma-D-glutamyl-L-lysyl-D-alanyl-D-alanine + UDP | cytosol | 2.4.1.227 | g.1959.peg.1966 | -
Undecaprenyl diphosphate synthase | Farnesyl diphosphate + 8 Isopentenyl diphosphate -> 8 Diphosphate + Undecaprenyl diphosphate | cytosol | 2.5.1, 2.5.1.31, 2.5.1. | g.1959.peg.525 | -

Genes: g.1959.peg.1092, g.1959.peg.1029, g.1959.peg.727, g.1959.peg.267, g.1959.peg.1261, 521097.5.peg.1722, g.1959.peg.669, g.1959.peg.269, g.1959.peg.1966, g.1959.peg.570, g.1959.peg.1320, g.1959.peg.506, g.1959.peg.1305, g.1959.peg.525